Organism: Homo sapiens
Category: Metabolic

Description
A triglyceride (TG, triacylglycerol, TAG, or triacylglyceride) is an ester derived from glycerol and three fatty acids. Triglycerides are the main constituents of body fat in humans and other animals, as well as vegetable fat. They are also present in the blood to enable the bidirectional transference of adipose fat and blood glucose from the liver, and are a major component of human skin oils. (Wikipedia) De novo biosynthesis of triglycerides is also known as the phosphatidic acid pathway, and it is mainly associated with the liver and adipose tissue. All membrane-localized enzymes are coloured dark green in the image. First, dihydroxyacetone phosphate (or glycerone phosphate) from glycolysis is used by the cytosolic enzyme glycerol-3-phosphate dehydrogenase [NAD(+)] to synthesize sn-glycerol 3-phosphate. Second, the mitochondrial outer membrane enzyme glycerol-3-phosphate acyltransferase esterifies an acyl-group to the sn-1 position of sn-glycerol 3-phosphate to form 1-acyl-sn-glycerol 3-phosphate (lysophosphatidic acid or LPA). The next three steps are localized to the endoplasmic reticulum membrane. The enzyme 1-acyl-sn-glycerol-3-phosphate acyltransferase converts LPA into phosphatidic acid (1,2-diacyl-sn-glycerol 3-phosphate) by esterifying an acyl-group to the sn-2 position of the glycerol backbone. Next, magnesium-dependent phosphatidate phosphatase catalyzes the conversion of phosphatidic acid into diacylglycerol. Last, the enzyme diacylglycerol O-acyltransferase synthesizes triacylglycerol from diacylglycerol and a fatty acyl-CoA.

Proteins
1-acyl-sn-glycerol-3-phosphate acyltransferase alpha (AGPAT1, Q99943); Diacylglycerol O-acyltransferase 1 (DGAT1, O75907); Glycerol-3-phosphate acyltransferase 1, mitochondrial (GPAM, Q9HCL2); Glycerol-3-phosphate dehydrogenase [NAD(+)], cytoplasmic (GPD1, P21695); Phosphatidate phosphatase LPIN1 (LPIN1, Q14693)

Metabolites
Arachidonyl-CoA; Coenzyme A; DG(18:0/20:4(5Z,8Z,11Z,14Z)/0:0); Dihydroxyacetone phosphate; Glycerol 3-phosphate; Hydrogen Ion; LPA(18:0/0:0); NAD; NADH; PA(18:0/20:4(5Z,8Z,11Z,14Z)); Phosphate; Stearoyl-CoA; TG(18:0/20:4(5Z,8Z,11Z,14Z)/24:0); Tetracosanoyl-CoA; Water

Reactions and transport
1. NADH + Dihydroxyacetone phosphate + Hydrogen Ion => NAD + Glycerol 3-phosphate; catalyst: Glycerol-3-phosphate dehydrogenase [NAD(+)], cytoplasmic (GPD1)
2. Stearoyl-CoA + Glycerol 3-phosphate => Coenzyme A + LPA(18:0/0:0); catalyst: Glycerol-3-phosphate acyltransferase 1, mitochondrial (GPAM)
3. LPA(18:0/0:0) + Arachidonyl-CoA => Coenzyme A + PA(18:0/20:4(5Z,8Z,11Z,14Z)); catalyst: 1-acyl-sn-glycerol-3-phosphate acyltransferase alpha (AGPAT1)
4. Water + PA(18:0/20:4(5Z,8Z,11Z,14Z)) => DG(18:0/20:4(5Z,8Z,11Z,14Z)/0:0) + Phosphate; catalyst: Phosphatidate phosphatase LPIN1 (LPIN1)
5. Tetracosanoyl-CoA + DG(18:0/20:4(5Z,8Z,11Z,14Z)/0:0) => Coenzyme A + TG(18:0/20:4(5Z,8Z,11Z,14Z)/24:0); catalyst: Diacylglycerol O-acyltransferase 1 (DGAT1)

Linked pathways
Glycolysis via Dihydroxyacetone phosphate

References
PMID 18238778, PMID 21873652, PMID 16214399, PMID 8944226, PMID 24549054, PMID 7772607, PMID 14702039, PMID 17974005

Pathway: De Novo Triacylglycerol Biosynthesis TG(18:0/20:4(5Z,8Z,11Z,14Z)/24:0) (SMP0018627, PW019502)